A KEGG organism pathway
Organism: Allobrachymonas wangyanguii (Prokaryotes > Bacteria > Betaproteobacteria > Allobrachymonas)
Derived from the reference map by orthology, which does not show that the pathway is active here.
Only part of this genome's gene assignments is listed here. (part 3 of 4)

Reaction sequence 37
Step 2: Xanthosine 5'-phosphate <=> GMP. ATP + Xanthosine 5'-phosphate + Ammonia <=> AMP + Diphosphate + GMP (R01230, EC 6.3.5.2). Catalysed by GMP synthase (glutamine-hydrolysing): guaA (ACI3EV_05580). Alternatively: ATP + Xanthosine 5'-phosphate + L-Glutamine + H2O <=> AMP + Diphosphate + GMP + L-Glutamate (R01231, EC 6.3.5.2). Catalysed by GMP synthase (glutamine-hydrolysing): guaA.
Step 3: GMP <=> GDP. ATP + GMP <=> ADP + GDP (R00332, EC 2.7.4.8). Catalysed by guanylate kinase: gmk (ACI3EV_06030).
Step 4: GDP <=> GTP. ATP + GDP <=> ADP + GTP (R00330, EC 2.7.4.6). Catalysed by nucleoside-diphosphate kinase: ndk.

Reaction sequence 38 (genes listed for only part of it)
Step 1: ADP <=> dADP. Reaction R02017.
Step 2: dADP <=> dATP. ATP + dADP <=> ADP + dATP (R01137, EC 2.7.4.6). Catalysed by nucleoside-diphosphate kinase: ndk.
Step 3: New starting compound: GDP <=> dGDP. Reaction R02019.
Step 4: dGDP <=> dGTP. ATP + dGDP <=> ADP + dGTP (R01857, EC 2.7.4.6). Catalysed by nucleoside-diphosphate kinase: ndk.
Step 5: New starting compound: CDP <=> dCDP. Reaction R02024.
Step 6: dCDP <=> dCTP. ATP + dCDP <=> ADP + dCTP (R02326, EC 2.7.4.6). Catalysed by nucleoside-diphosphate kinase: ndk.
Step 7: New starting compound: UDP <=> dUDP. Reaction R02018.
Step 8: dUDP <=> dUTP. Reaction R02331 (ndk), as in step 2 of reaction sequence 17.

Reaction sequence 39 (genes listed for only part of it)
Step 1: D-Erythrose 4-phosphate <=> 4-Phospho-D-erythronate. Reaction R01825.
Step 2: 4-Phospho-D-erythronate <=> 2-Oxo-3-hydroxy-4-phosphobutanoate. Reaction R04210.
Step 3: 2-Oxo-3-hydroxy-4-phosphobutanoate <=> O-Phospho-4-hydroxy-L-threonine. O-Phospho-4-hydroxy-L-threonine + 2-Oxoglutarate <=> 2-Oxo-3-hydroxy-4-phosphobutanoate + L-Glutamate (R05085, EC 2.6.1.52). Catalysed by phosphoserine aminotransferase: serC (ACI3EV_04225).
Step 4: O-Phospho-4-hydroxy-L-threonine <=> 2-Amino-3-oxo-4-phosphonooxybutyrate. O-Phospho-4-hydroxy-L-threonine + NAD+ <=> 2-Amino-3-oxo-4-phosphonooxybutyrate + NADH + H+ (R05681, EC 1.1.1.262). Catalysed by 4-hydroxythreonine-4-phosphate dehydrogenase: pdxA (ACI3EV_07745).
Step 5: 2-Amino-3-oxo-4-phosphonooxybutyrate <=> 3-Amino-2-oxopropyl phosphate. 2-Amino-3-oxo-4-phosphonooxybutyrate <=> 3-Amino-2-oxopropyl phosphate + CO2 (R07406, EC 1.1.1.262). Catalysed by 4-hydroxythreonine-4-phosphate dehydrogenase: pdxA.
Step 6: 3-Amino-2-oxopropyl phosphate <=> Pyridoxine phosphate. Reaction R05838.
Step 7: Pyridoxine phosphate <=> Pyridoxal phosphate. Pyridoxine phosphate + Oxygen <=> Hydrogen peroxide + Pyridoxal phosphate (R00278, EC 1.4.3.5). Catalysed by pyridoxamine 5'-phosphate oxidase: pdxH (ACI3EV_08200).

Reaction sequence 40 (genes listed for only part of it)
Step 1: UMP <=> UDP. ATP + UMP <=> ADP + UDP (R00158, EC 2.7.4.22). Catalysed by uridylate kinase: pyrH (ACI3EV_07845).
Step 2: UDP <=> UTP. ATP + UDP <=> ADP + UTP (R00156, EC 2.7.4.6). Catalysed by nucleoside-diphosphate kinase: ndk.
Step 3: UTP <=> CTP. Reaction R00571 or R00573.
Step 4: CTP <=> CDP. ATP + CDP <=> ADP + CTP (R00570, EC 2.7.4.6). Catalysed by nucleoside-diphosphate kinase: ndk.

Reaction sequence 41 (genes listed for only part of it)
Step 1: Tetrahydrofolate <=> 5,10-Methylenetetrahydrofolate. 5,10-Methylenetetrahydrofolate + Glycine + H2O <=> Tetrahydrofolate + L-Serine (R00945, EC 2.1.2.1). Catalysed by glycine hydroxymethyltransferase: glyA (ACI3EV_07910).
Step 2: 5,10-Methylenetetrahydrofolate <=> 5,10-Methenyltetrahydrofolate. 5,10-Methylenetetrahydrofolate + NADP+ <=> 5,10-Methenyltetrahydrofolate + NADPH (R01220, EC 1.5.1.5). Catalysed by methylenetetrahydrofolate dehydrogenase (NADP+) / methenyltetrahydrofolate cyclohydrolase: folD (ACI3EV_06385).
Step 3: 5,10-Methenyltetrahydrofolate <=> 10-Formyltetrahydrofolate. 5,10-Methenyltetrahydrofolate + H2O <=> 10-Formyltetrahydrofolate + H+ (R01655, EC 3.5.4.9). Catalysed by methylenetetrahydrofolate dehydrogenase (NADP+) / methenyltetrahydrofolate cyclohydrolase: folD.
Step 4: 10-Formyltetrahydrofolate <=> Tetrahydrofolate. Reaction R00943.

Reaction sequence 42 (genes listed for only part of it)
Step 1: L-Tyrosine <=> 3-(4-Hydroxyphenyl)pyruvate. L-Tyrosine + 2-Oxoglutarate <=> 3-(4-Hydroxyphenyl)pyruvate + L-Glutamate (R00734, EC 2.6.1.57, 2.6.1.9). Catalysed by histidinol-phosphate aminotransferase: hisC; aromatic-amino-acid transaminase: ACI3EV_07435.
Step 2: 3-(4-Hydroxyphenyl)pyruvate <=> Homogentisate. Reaction R02521.
Step 3: Homogentisate <=> 4-Maleylacetoacetate. Reaction R02519.
Step 4: 4-Maleylacetoacetate <=> 4-Fumarylacetoacetate (R03181, EC 5.2.1.2). Catalysed by maleylacetoacetate isomerase: maiA (ACI3EV_09145).
Step 5: 4-Fumarylacetoacetate <=> Acetoacetate + Fumarate. Acetoacetate + Fumarate <=> 4-Fumarylacetoacetate + H2O (R01364, EC 3.7.1.2). Catalysed by fumarylacetoacetase: fahA (ACI3EV_02720).

Reaction sequence 43 (genes listed for only part of it)
Step 1: L-Aspartate <=> Iminoaspartate. L-Aspartate + Oxygen <=> Iminoaspartate + Hydrogen peroxide (R00481, EC 1.4.3.16). Catalysed by L-aspartate oxidase: nadB (ACI3EV_04980).
Step 2: Iminoaspartate <=> Quinolinate. Quinolinate + 2 H2O + Orthophosphate <=> Iminoaspartate + Glycerone phosphate (R04292, EC 2.5.1.72). Catalysed by quinolinate synthase: nadA (ACI3EV_04960).
Step 3: Quinolinate <=> Nicotinate D-ribonucleotide. Nicotinate D-ribonucleotide + Diphosphate + CO2 <=> Quinolinate + 5-Phospho-alpha-D-ribose 1-diphosphate (R03348, EC 2.4.2.19). Catalysed by nicotinate-nucleotide pyrophosphorylase (carboxylating): nadC (ACI3EV_04965).
Step 4: Nicotinate D-ribonucleotide <=> Deamino-NAD+. Reaction R03005.
Step 5: Deamino-NAD+ <=> NAD+. Reaction R00189 or R00257.

Reaction sequence 44 (genes listed for only part of it)
Step 1: L-Valine <=> 3-Methyl-2-oxobutanoic acid. Reaction R01214.
Step 2: 3-Methyl-2-oxobutanoic acid <=> 2-Dehydropantoate. 5,10-Methylenetetrahydrofolate + 3-Methyl-2-oxobutanoic acid + H2O <=> Tetrahydrofolate + 2-Dehydropantoate (R01226, EC 2.1.2.11). Catalysed by 3-methyl-2-oxobutanoate hydroxymethyltransferase: panB (ACI3EV_02310).
Step 3: 2-Dehydropantoate <=> (R)-Pantoate. Reaction R02472.
Step 4: New starting compound: L-Aspartate <=> beta-Alanine. L-Aspartate <=> beta-Alanine + CO2 (R00489, EC 4.1.1.11). Catalysed by aspartate 1-decarboxylase: panD (ACI3EV_11290).
Step 5: (R)-Pantoate + beta-Alanine <=> Pantothenate. ATP + (R)-Pantoate + beta-Alanine <=> AMP + Diphosphate + Pantothenate (R02473, EC 6.3.2.1). Catalysed by pantoate--beta-alanine ligase: panC (ACI3EV_02305).

Reaction sequence 45 (genes listed for only part of it)
Step 1: L-Aspartate <=> 4-Phospho-L-aspartate. Reaction R00480.
Step 2: 4-Phospho-L-aspartate <=> L-Aspartate 4-semialdehyde. Reaction R02291 (asd), as in step 2 of reaction sequence 9.
Step 3: L-Aspartate 4-semialdehyde <=> L-Homoserine. Reaction R01773 or R01775.
Step 4: L-Homoserine <=> O-Phospho-L-homoserine. ATP + L-Homoserine <=> ADP + O-Phospho-L-homoserine (R01771, EC 2.7.1.39). Catalysed by homoserine kinase type II: ACI3EV_06710.
Step 5: O-Phospho-L-homoserine <=> L-Threonine. O-Phospho-L-homoserine + H2O <=> L-Threonine + Orthophosphate (R01466, EC 4.2.3.1). Catalysed by threonine synthase: thrC (ACI3EV_04915).

Reaction sequence 46 (genes listed for only part of it)
Step 1: Pyruvate <=> (R)-2-Methylmalate. Reaction R07399.
Step 2: (R)-2-Methylmalate <=> 2-Methylmaleate. (R)-2-Methylmalate <=> 2-Methylmaleate + H2O (R03896, EC 4.2.1.35). Catalysed by 3-isopropylmalate/(R)-2-methylmalate dehydratase large subunit: leuC; 3-isopropylmalate/(R)-2-methylmalate dehydratase small subunit: leuD.
Step 3: 2-Methylmaleate <=> D-erythro-3-Methylmalate. 2-Methylmaleate + H2O <=> D-erythro-3-Methylmalate (R03898, EC 4.2.1.35). Catalysed by 3-isopropylmalate/(R)-2-methylmalate dehydratase large subunit: leuC; 3-isopropylmalate/(R)-2-methylmalate dehydratase small subunit: leuD.
Step 4: D-erythro-3-Methylmalate <=> 2-Oxobutanoate. 2-Oxobutanoate + CO2 + NADH + H+ <=> D-erythro-3-Methylmalate + NAD+ (R00994, EC 1.1.1.85). Catalysed by 3-isopropylmalate dehydrogenase: leuB.

Reaction sequence 47 (genes listed for only part of it)
Step 1: Cyclohexane-1-carboxylate <=> Cyclohexane-1-carbonyl-CoA. Reaction R05620.
Step 2: Cyclohexane-1-carbonyl-CoA <=> Cyclohex-1-ene-1-carbonyl-CoA. Cyclohexane-1-carbonyl-CoA + Acceptor <=> Cyclohex-1-ene-1-carbonyl-CoA + Reduced acceptor (R05619, EC 1.3.-.-). Catalysed by cyclohexanecarboxyl-CoA dehydrogenase: aliB (ACI3EV_09840).
Step 3: Cyclohex-1-ene-1-carbonyl-CoA <=> 2-Hydroxycyclohexane-1-carbonyl-CoA. Reaction R05600.
Step 4: 2-Hydroxycyclohexane-1-carbonyl-CoA <=> 2-Oxocyclohexane-1-carbonyl-CoA. 2-Hydroxycyclohexane-1-carbonyl-CoA + NAD+ <=> 2-Oxocyclohexane-1-carbonyl-CoA + NADH + H+ (R05582, EC 1.1.1.-). Catalysed by 2-hydroxycyclohexanecarboxyl-CoA dehydrogenase: badH (ACI3EV_09850).
Step 5: 2-Oxocyclohexane-1-carbonyl-CoA <=> Pimeloyl-CoA. 2-Oxocyclohexane-1-carbonyl-CoA + H2O <=> Pimeloyl-CoA (R05592, EC 3.1.2.-). Catalysed by 2-ketocyclohexanecarboxyl-CoA hydrolase: badI (ACI3EV_09845).

Reaction sequence 48 (genes listed for only part of it)
Step 1: 3-Phospho-D-glycerate <=> 3-Phosphonooxypyruvate. Reaction R01513.
Step 2: 3-Phosphonooxypyruvate <=> O-Phospho-L-serine. O-Phospho-L-serine + 2-Oxoglutarate <=> 3-Phosphonooxypyruvate + L-Glutamate (R04173, EC 2.6.1.52). Catalysed by phosphoserine aminotransferase: serC.
Step 3: O-Phospho-L-serine <=> L-Serine. O-Phospho-L-serine + H2O <=> L-Serine + Orthophosphate (R00582, EC 3.1.3.3). Catalysed by phosphoserine phosphatase: serB (ACI3EV_04125).

Reaction sequence 49 (genes listed for only part of it)
Step 1: Dimethylallyl diphosphate + Isopentenyl diphosphate <=> Geranyl diphosphate. Dimethylallyl diphosphate + Isopentenyl diphosphate <=> Diphosphate + Geranyl diphosphate (R01658, EC 2.5.1.1). Catalysed by farnesyl diphosphate synthase: ACI3EV_06760.
Step 2: Geranyl diphosphate + Isopentenyl diphosphate <=> trans,trans-Farnesyl diphosphate. Geranyl diphosphate + Isopentenyl diphosphate <=> Diphosphate + trans,trans-Farnesyl diphosphate (R02003, EC 2.5.1.10). Catalysed by farnesyl diphosphate synthase: ACI3EV_06760.
Step 3: trans,trans-Farnesyl diphosphate + Isopentenyl diphosphate <=> Geranylgeranyl diphosphate. Reaction R02061.

Reaction sequence 50 (genes listed for only part of it)
Step 1: L-Methionine <=> S-Adenosyl-L-methionine. Orthophosphate + Diphosphate + S-Adenosyl-L-methionine <=> ATP + L-Methionine + H2O (R00177, EC 2.5.1.6). Catalysed by S-adenosylmethionine synthetase: metK (ACI3EV_02540).
Step 2: S-Adenosyl-L-methionine <=> S-Adenosyl-L-homocysteine. Reaction R04858.
Step 3: S-Adenosyl-L-homocysteine <=> L-Homocysteine. S-Adenosyl-L-homocysteine + H2O <=> Adenosine + L-Homocysteine (R00192, EC 3.13.2.1). Catalysed by adenosylhomocysteinase: ahcY (ACI3EV_03215).
Step 4: L-Serine + L-Homocysteine <=> L-Cystathionine. Reaction R01290.

Further reactions
  Acetyl-CoA <=> Malonyl-CoA. ATP + Acetyl-CoA + HCO3- <=> ADP + Orthophosphate + Malonyl-CoA (R00742, EC 6.4.1.2). Catalysed by acetyl-CoA carboxylase, biotin carboxylase subunit: accC (ACI3EV_10230); acetyl-CoA carboxylase carboxyl transferase subunit beta: accD (ACI3EV_09615); acetyl-CoA carboxylase biotin carboxyl carrier protein: accB (ACI3EV_10225).
  (R)-Methylmalonyl-CoA <=> Succinyl-CoA (R00833, EC 5.4.99.2). Catalysed by methylmalonyl-CoA mutase: scpA (ACI3EV_07485).
  3-Oxo-OPC8-CoA <=> OPC6-CoA. OPC6-CoA + Acetyl-CoA <=> CoA + 3-Oxo-OPC8-CoA (R07891, EC 2.3.1.16). Catalysed by acetyl-CoA acyltransferase: ACI3EV_11530.
  3-Oxo-OPC6-CoA <=> OPC4-CoA. OPC4-CoA + Acetyl-CoA <=> CoA + 3-Oxo-OPC6-CoA (R07895, EC 2.3.1.16). Catalysed by acetyl-CoA acyltransferase: ACI3EV_11530.
  3-Oxo-OPC4-CoA <=> (+)-7-Isojasmonic acid CoA. (+)-7-Isojasmonic acid CoA + Acetyl-CoA <=> CoA + 3-Oxo-OPC4-CoA (R07899, EC 2.3.1.16). Catalysed by acetyl-CoA acyltransferase: ACI3EV_11530.
  2-Oxoglutarate <=> L-Glutamate. L-Glutamate + NADP+ + H2O <=> 2-Oxoglutarate + Ammonia + NADPH + H+ (R00248, EC 1.4.1.13, 1.4.1.4). Catalysed by glutamate dehydrogenase (NADP+): gdhA (ACI3EV_06375); glutamate synthase (NADPH) small chain: ACI3EV_10275.
  7,8-Dihydroneopterin 3'-triphosphate <=> 7,8-Dihydroneopterin. 7,8-Dihydroneopterin 3'-triphosphate + 3 H2O <=> 7,8-Dihydroneopterin + 3 Orthophosphate (R04620, EC 3.1.3.1). Catalysed by alkaline phosphatase D: ACI3EV_09285.
  6-(Hydroxymethyl)-7,8-dihydropterin <=> 6-Hydroxymethyl-7,8-dihydropterin diphosphate. ATP + 6-(Hydroxymethyl)-7,8-dihydropterin <=> AMP + 6-Hydroxymethyl-7,8-dihydropterin diphosphate (R03503, EC 2.7.6.3). Catalysed by 2-amino-4-hydroxy-6-hydroxymethyldihydropteridine diphosphokinase: folK (ACI3EV_09255).
  6-(Hydroxymethyl)-7,8-dihydropterin <=> Dihydropteroate. 6-(Hydroxymethyl)-7,8-dihydropterin + 4-Aminobenzoate <=> Dihydropteroate + H2O (R03066, EC 2.5.1.15). Catalysed by dihydropteroate synthase: folP (ACI3EV_04795).
  6-Hydroxymethyl-7,8-dihydropterin diphosphate <=> Dihydropteroate. 6-Hydroxymethyl-7,8-dihydropterin diphosphate + 4-Aminobenzoate <=> Diphosphate + Dihydropteroate (R03067, EC 2.5.1.15). Catalysed by dihydropteroate synthase: folP.
  S-Adenosyl-L-methionine <=> S-Adenosylmethioninamine. S-Adenosyl-L-methionine + H+ <=> S-Adenosylmethioninamine + CO2 (R00178, EC 4.1.1.50). Catalysed by S-adenosylmethionine decarboxylase: speD (ACI3EV_00695).
  4-Methylthio-2-oxobutanoic acid <=> L-Methionine. 4-Methylthio-2-oxobutanoic acid + L-Glutamate <=> L-Methionine + 2-Oxoglutarate (R07396, EC 2.6.1.57). Catalysed by aromatic-amino-acid transaminase: ACI3EV_07435.
  Cobalt-sirohydrochlorin <=> Cobalt-factor III. Cobalt-sirohydrochlorin + S-Adenosyl-L-methionine <=> Cobalt-factor III + S-Adenosyl-L-homocysteine (R05808, EC 2.1.1.151). Catalysed by precorrin-2/cobalt-factor-2 C20-methyltransferase: cobI (ACI3EV_02380).
  Cobalt-factor III <=> Cobalt-precorrin 4. S-Adenosyl-L-methionine + Cobalt-factor III + Reduced acceptor <=> S-Adenosyl-L-homocysteine + Cobalt-precorrin 4 + Acceptor (R11580, EC 2.1.1.272). Catalysed by precorrin-3B C17-methyltransferase / cobalt-factor III methyltransferase: cobJ (ACI3EV_02365).
  Cobalt-precorrin 4 <=> Cobalt-precorrin 5A. Cobalt-precorrin 4 + S-Adenosyl-L-methionine <=> Cobalt-precorrin 5A + S-Adenosyl-L-homocysteine (R05810, EC 2.1.1.271). Catalysed by precorrin-4/cobalt-precorrin-4 C11-methyltransferase: cobM (ACI3EV_02405).
  Cobalt-dihydro-precorrin 6 <=> Cobalt-precorrin 7. Cobalt-dihydro-precorrin 6 + S-Adenosyl-L-methionine <=> Cobalt-precorrin 7 + S-Adenosyl-L-homocysteine + CO2 (R07774, EC 2.1.1.196). Catalysed by precorrin-6B C5,15-methyltransferase / cobalt-precorrin-6B C5,C15-methyltransferase: cbiE (ACI3EV_02385).
  Cobalt-precorrin 7 <=> Cobalt-precorrin 8. Cobalt-precorrin 7 + S-Adenosyl-L-methionine <=> Cobalt-precorrin 8 + S-Adenosyl-L-homocysteine (R07775, EC 2.1.1.289). Catalysed by precorrin-6B C5,15-methyltransferase / cobalt-precorrin-6B C5,C15-methyltransferase: cbiE.
  Precorrin 2 <=> Precorrin 3A. S-Adenosyl-L-methionine + Precorrin 2 <=> S-Adenosyl-L-homocysteine + Precorrin 3A + H+ (R03948, EC 2.1.1.130). Catalysed by precorrin-2/cobalt-factor-2 C20-methyltransferase: cobI.
  Precorrin 3B <=> Precorrin 4. S-Adenosyl-L-methionine + Precorrin 3B <=> S-Adenosyl-L-homocysteine + Precorrin 4 (R05180, EC 2.1.1.131). Catalysed by precorrin-3B C17-methyltransferase / cobalt-factor III methyltransferase: cobJ.
  Precorrin 4 <=> Precorrin 5. S-Adenosyl-L-methionine + Precorrin 4 <=> S-Adenosyl-L-homocysteine + Precorrin 5 (R05181, EC 2.1.1.133). Catalysed by precorrin-4/cobalt-precorrin-4 C11-methyltransferase: cobM.
  Precorrin 6Y <=> Precorrin 8X. 2 S-Adenosyl-L-methionine + Precorrin 6Y <=> 2 S-Adenosyl-L-homocysteine + Precorrin 8X + CO2 (R05149, EC 2.1.1.132). Catalysed by precorrin-6B C5,15-methyltransferase / cobalt-precorrin-6B C5,C15-methyltransferase: cbiE.
  Malonyl-[acp] methyl ester <=> 3-Ketoglutaryl-[acp] methyl ester. Malonyl-[acp] methyl ester + Malonyl-[acyl-carrier protein] <=> 3-Ketoglutaryl-[acp] methyl ester + CO2 + Acyl-carrier protein (R10115, EC 2.3.1.179). Catalysed by 3-oxoacyl-[acyl-carrier-protein] synthase II: fabF.
  Enoylglutaryl-[acp] methyl ester <=> Glutaryl-[acp] methyl ester. Enoylglutaryl-[acp] methyl ester + NADPH + H+ <=> Glutaryl-[acp] methyl ester + NADP+ (R10118, EC 1.3.1.10). Catalysed by enoyl-[acyl-carrier protein] reductase I: fabI.
  Glutaryl-[acp] methyl ester <=> 3-Ketopimeloyl-[acp] methyl ester. Glutaryl-[acp] methyl ester + Malonyl-[acyl-carrier protein] <=> 3-Ketopimeloyl-[acp] methyl ester + CO2 + Acyl-carrier protein (R10119, EC 2.3.1.179). Catalysed by 3-oxoacyl-[acyl-carrier-protein] synthase II: fabF.
  Enoylpimeloyl-[acp] methyl ester <=> Pimeloyl-[acyl-carrier protein] methyl ester. Enoylpimeloyl-[acp] methyl ester + NADPH + H+ <=> Pimeloyl-[acyl-carrier protein] methyl ester + NADP+ (R10122, EC 1.3.1.10). Catalysed by enoyl-[acyl-carrier protein] reductase I: fabI.
  GTP <=> 2,5-Diamino-6-(5-phospho-D-ribosylamino)pyrimidin-4(3H)-one. GTP + 4 H2O <=> Formate + 2,5-Diamino-6-(5-phospho-D-ribosylamino)pyrimidin-4(3H)-one + 2 Orthophosphate (R00425, EC 3.5.4.25). Catalysed by 3,4-dihydroxy 2-butanone 4-phosphate synthase / GTP cyclohydrolase II: ribBA (ACI3EV_03540).
  2,5-Diamino-6-(5-phospho-D-ribosylamino)pyrimidin-4(3H)-one <=> 5-Amino-6-(5'-phosphoribosylamino)uracil. 2,5-Diamino-6-(5-phospho-D-ribosylamino)pyrimidin-4(3H)-one + H2O <=> 5-Amino-6-(5'-phosphoribosylamino)uracil + Ammonia (R03459, EC 3.5.4.26). Catalysed by diaminohydroxyphosphoribosylaminopyrimidine deaminase / 5-amino-6-(5-phosphoribosylamino)uracil reductase: ribD (ACI3EV_01450).
  5-Amino-6-(5'-phosphoribosylamino)uracil <=> 5-Amino-6-(5'-phospho-D-ribitylamino)uracil. 5-Amino-6-(5'-phospho-D-ribitylamino)uracil + NADP+ <=> 5-Amino-6-(5'-phosphoribosylamino)uracil + NADPH + H+ (R03458, EC 1.1.1.193). Catalysed by diaminohydroxyphosphoribosylaminopyrimidine deaminase / 5-amino-6-(5-phosphoribosylamino)uracil reductase: ribD.
  D-Ribulose 5-phosphate <=> L-3,4-Dihydroxybutan-2-one 4-phosphate. D-Ribulose 5-phosphate <=> L-3,4-Dihydroxybutan-2-one 4-phosphate + Formate (R07281, EC 4.1.99.12). Catalysed by 3,4-dihydroxy 2-butanone 4-phosphate synthase / GTP cyclohydrolase II: ribBA.
  5-Amino-6-(1-D-ribitylamino)uracil + L-3,4-Dihydroxybutan-2-one 4-phosphate <=> 6,7-Dimethyl-8-(D-ribityl)lumazine. 5-Amino-6-(1-D-ribitylamino)uracil + L-3,4-Dihydroxybutan-2-one 4-phosphate <=> 6,7-Dimethyl-8-(D-ribityl)lumazine + 2 H2O + Orthophosphate (R04457, EC 2.5.1.78). Catalysed by 6,7-dimethyl-8-ribityllumazine synthase: ribH (ACI3EV_03535).
  1-Deoxy-D-xylulose 5-phosphate + Iminoglycine + Thiocarboxy-[sulfur-carrier protein] <=> 2-[(2R,5Z)-2-Carboxy-4-methylthiazol-5(2H)-ylidene]ethyl phosphate. 1-Deoxy-D-xylulose 5-phosphate + Iminoglycine + Thiocarboxy-[sulfur-carrier protein] <=> 2-[(2R,5Z)-2-Carboxy-4-methylthiazol-5(2H)-ylidene]ethyl phosphate + Sulfur-carrier protein + 2 H2O (R10247, EC 2.8.1.10). Catalysed by thiazole synthase: ACI3EV_05995.
  Aminoimidazole ribotide <=> 4-Amino-2-methyl-5-(phosphooxymethyl)pyrimidine. Aminoimidazole ribotide + S-Adenosyl-L-methionine <=> 4-Amino-2-methyl-5-(phosphooxymethyl)pyrimidine + 5'-Deoxyadenosine + L-Methionine + Formate + CO (R03472, EC 4.1.99.17). Catalysed by phosphomethylpyrimidine synthase: thiC (ACI3EV_05985).
  Thiamin monophosphate <=> Thiamin diphosphate. ATP + Thiamin monophosphate <=> ADP + Thiamin diphosphate (R00617, EC 2.7.4.16). Catalysed by thiamine-monophosphate kinase: thiL (ACI3EV_01935).
  1,4-Dihydroxy-2-naphthoate + all-trans-Polyprenyl diphosphate <=> Demethylmenaquinol. all-trans-Polyprenyl diphosphate + 1,4-Dihydroxy-2-naphthoate <=> Demethylmenaquinol + Diphosphate + CO2 (R10757, EC 2.5.1.74). Catalysed by 1,4-dihydroxy-2-naphthoate polyprenyltransferase: menA (ACI3EV_02185).
  4-Hydroxybenzoate + all-trans-Polyprenyl diphosphate <=> 4-Hydroxy-3-polyprenylbenzoate. all-trans-Polyprenyl diphosphate + 4-Hydroxybenzoate <=> 4-Hydroxy-3-polyprenylbenzoate + Diphosphate (R05000, EC 2.5.1.39). Catalysed by 4-hydroxybenzoate polyprenyltransferase: ubiA (ACI3EV_10845).
  2-Polyprenyl-6-hydroxyphenol <=> 2-Polyprenyl-6-methoxyphenol. 2-Polyprenyl-6-hydroxyphenol + S-Adenosyl-L-methionine <=> 2-Polyprenyl-6-methoxyphenol + S-Adenosyl-L-homocysteine (R08769, EC 2.1.1.222). Catalysed by 2-polyprenyl-6-hydroxyphenyl methylase / 3-demethylubiquinone-9 3-methyltransferase: ubiG (ACI3EV_04245).
  3-Demethylubiquinol <=> Ubiquinol. S-Adenosyl-L-methionine + 3-Demethylubiquinol <=> S-Adenosyl-L-homocysteine + Ubiquinol (R12657, EC 2.1.1.64). Catalysed by 2-polyprenyl-6-hydroxyphenyl methylase / 3-demethylubiquinone-9 3-methyltransferase: ubiG.
  L-Homocysteine <=> L-Methionine. 5-Methyltetrahydrofolate + L-Homocysteine <=> Tetrahydrofolate + L-Methionine (R00946, EC 2.1.1.13). Catalysed by 5-methyltetrahydrofolate--homocysteine methyltransferase: metH (ACI3EV_00505).
  Cob(II)yrinate a,c diamide <=> Adenosyl cobyrinate a,c diamide. 2 ATP + 2 Cob(II)yrinate a,c diamide + [Reduced NADPH---hemoprotein reductase] <=> 2 Triphosphate + 2 Adenosyl cobyrinate a,c diamide + [Oxidized NADPH---hemoprotein reductase] (R12184, EC 2.5.1.17). Catalysed by cob(I)alamin adenosyltransferase: cobO (ACI3EV_04065).
  Dimethylbenzimidazole <=> N1-(5-Phospho-alpha-D-ribosyl)-5,6-dimethylbenzimidazole. Nicotinate D-ribonucleotide + Dimethylbenzimidazole <=> Nicotinate + N1-(5-Phospho-alpha-D-ribosyl)-5,6-dimethylbenzimidazole + H+ (R04148, EC 2.4.2.21). Catalysed by nicotinate-nucleotide--dimethylbenzimidazole phosphoribosyltransferase: cobT (ACI3EV_04095).
  Phenylacetic acid <=> Phenylacetyl-CoA. ATP + Phenylacetic acid + CoA <=> AMP + Diphosphate + Phenylacetyl-CoA (R02539, EC 6.2.1.30). Catalysed by phenylacetate-CoA ligase: paaK (ACI3EV_01350).
  Phenylacetyl-CoA <=> 2-(1,2-Epoxy-1,2-dihydrophenyl)acetyl-CoA. Phenylacetyl-CoA + Oxygen + NADPH + H+ <=> 2-(1,2-Epoxy-1,2-dihydrophenyl)acetyl-CoA + H2O + NADP+ (R09838, EC 1.14.13.149). Catalysed by ring-1,2-phenylacetyl-CoA epoxidase subunit PaaA: paaA (ACI3EV_01365); ring-1,2-phenylacetyl-CoA epoxidase subunit PaaB: paaB (ACI3EV_01370); ring-1,2-phenylacetyl-CoA epoxidase subunit PaaC: paaC (ACI3EV_01375); ring-1,2-phenylacetyl-CoA epoxidase subunit PaaD: paaD (ACI3EV_01380); ring-1,2-phenylacetyl-CoA epoxidase subunit PaaE: paaE (ACI3EV_01385).
  3-Oxoadipyl-CoA <=> Succinyl-CoA. Succinyl-CoA + Acetyl-CoA <=> CoA + 3-Oxoadipyl-CoA (R00829, EC 2.3.1.16). Catalysed by acetyl-CoA acyltransferase: ACI3EV_11530.
  Coproporphyrin III <=> Fe-coproporphyrin III. Fe-coproporphyrin III + 2 H+ <=> Coproporphyrin III + Fe2+ (R11329, EC 4.99.1.9). Catalysed by protoporphyrin/coproporphyrin ferrochelatase: hemH.
  (Z)-But-2-ene-1,2,3-tricarboxylate <=> (2S,3R)-3-Hydroxybutane-1,2,3-tricarboxylate. (2S,3R)-3-Hydroxybutane-1,2,3-tricarboxylate <=> (Z)-But-2-ene-1,2,3-tricarboxylate + H2O (R04425, EC 4.2.1.99). Catalysed by aconitate hydratase 2 / 2-methylisocitrate dehydratase: acnB.
  (2S,3R)-3-Hydroxybutane-1,2,3-tricarboxylate <=> Succinate. (2S,3R)-3-Hydroxybutane-1,2,3-tricarboxylate <=> Pyruvate + Succinate (R00409, EC 4.1.3.30). Catalysed by isocitrate/methylisocitrate lyase: aceA (ACI3EV_05855).
  3-Methylcrotonyl-CoA <=> 3-Methylglutaconyl-CoA. ATP + 3-Methylcrotonyl-CoA + HCO3- <=> ADP + Orthophosphate + 3-Methylglutaconyl-CoA (R04138, EC 6.4.1.4). Catalysed by 3-methylcrotonyl-CoA carboxylase alpha subunit: ACI3EV_03125.
  3-Methylglutaconyl-CoA <=> (S)-3-Hydroxy-3-methylglutaryl-CoA. (S)-3-Hydroxy-3-methylglutaryl-CoA <=> 3-Methylglutaconyl-CoA + H2O (R02085, EC 4.2.1.18). Catalysed by methylglutaconyl-CoA hydratase: ACI3EV_01360, ACI3EV_03115.
  Anthraniloyl-CoA <=> 2-Methylquinolin-4-ol. Anthraniloyl-CoA + 2 Malonyl-CoA <=> 2-Methylquinolin-4-ol + 3 CO2 + 3 CoA (R12049, EC 2.3.1.-). Catalysed by acyl carrier protein: acpP (ACI3EV_04580).
  Indoleglycerol phosphate <=> Indole. Indoleglycerol phosphate <=> Indole + D-Glyceraldehyde 3-phosphate (R02340, EC 4.2.1.20). Catalysed by tryptophan synthase alpha chain: trpA.
  Pantetheine 4'-phosphate <=> Dephospho-CoA. ATP + Pantetheine 4'-phosphate <=> Diphosphate + Dephospho-CoA (R03035, EC 2.7.7.3). Catalysed by pantetheine-phosphate adenylyltransferase: coaD (ACI3EV_02825).
  Nitrous oxide <=> Nitrogen. Nitrogen + 2 Ferricytochrome c + H2O <=> Nitrous oxide + 2 Ferrocytochrome c + 2 H+ (R02804, EC 1.7.2.4). Catalysed by nitrous-oxide reductase: nosZ (ACI3EV_11455).
  Acetate <=> Acetyl-CoA. ATP + Acetate + CoA <=> AMP + Diphosphate + Acetyl-CoA (R00235, EC 6.2.1.1). Catalysed by acetyl-CoA synthetase: acs (ACI3EV_06260).
  D-Glucose 1-phosphate <=> UDP-glucose. UTP + D-Glucose 1-phosphate <=> Diphosphate + UDP-glucose (R00289, EC 2.7.7.9). Catalysed by UTP--glucose-1-phosphate uridylyltransferase: galU (ACI3EV_01680).
  5,10-Methylenetetrahydrofolate <=> 5-Methyltetrahydrofolate. 5-Methyltetrahydrofolate + NAD+ <=> 5,10-Methylenetetrahydrofolate + NADH + H+ (R07168, EC 1.5.1.54). Catalysed by methylenetetrahydrofolate reductase (NADH): metF (ACI3EV_03230).
  IMP <=> Inosine. IMP + H2O <=> Inosine + Orthophosphate (R01126, EC 3.1.3.5). Catalysed by 5'/3'-nucleotidase: surE (ACI3EV_03645); 5'-nucleotidase / UDP-sugar diphosphatase: ACI3EV_09290.
  AMP <=> Adenosine. AMP + H2O <=> Adenosine + Orthophosphate (R00183, EC 3.1.3.5). Catalysed by 5'/3'-nucleotidase: surE; 5'-nucleotidase / UDP-sugar diphosphatase: ACI3EV_09290.
  Thiamin monophosphate <=> Thiamine. Thiamin monophosphate + H2O <=> Thiamine + Orthophosphate (R02135, EC 3.1.3.100). Catalysed by ribosome biogenesis GTPase / thiamine phosphate phosphatase: rsgA (ACI3EV_07515).
  L-Glutamine <=> Carbamoyl phosphate. 2 ATP + L-Glutamine + HCO3- + H2O <=> 2 ADP + Orthophosphate + L-Glutamate + Carbamoyl phosphate (R00575, EC 6.3.5.5). Catalysed by carbamoyl-phosphate synthase large subunit: carB (ACI3EV_07770); carbamoyl-phosphate synthase small subunit: carA (ACI3EV_07775).
  Orotate + 5-Phospho-alpha-D-ribose 1-diphosphate <=> Orotidine 5'-phosphate. Orotidine 5'-phosphate + Diphosphate <=> Orotate + 5-Phospho-alpha-D-ribose 1-diphosphate (R01870, EC 2.4.2.10). Catalysed by orotate phosphoribosyltransferase: pyrE (ACI3EV_10745).
  Orotidine 5'-phosphate <=> UMP. Orotidine 5'-phosphate <=> UMP + CO2 (R00965, EC 4.1.1.23). Catalysed by orotidine-5'-phosphate decarboxylase: pyrF (ACI3EV_00065).
  Isocitrate <=> Glyoxylate. Isocitrate <=> Succinate + Glyoxylate (R00479, EC 4.1.3.1). Catalysed by isocitrate/methylisocitrate lyase: aceA.
  L-Threonine <=> 2-Oxobutanoate. L-Threonine <=> 2-Oxobutanoate + Ammonia (R00996, EC 4.3.1.19). Catalysed by threonine dehydratase: ilvA (ACI3EV_08885).
  D-glycero-beta-D-manno-Heptose 1,7-bisphosphate <=> D-glycero-beta-D-manno-Heptose 1-phosphate. D-glycero-beta-D-manno-Heptose 1,7-bisphosphate + H2O <=> D-glycero-beta-D-manno-Heptose 1-phosphate + Orthophosphate (R05647, EC 3.1.3.82). Catalysed by D-glycero-D-manno-heptose 1,7-bisphosphate phosphatase: gmhB (ACI3EV_03005).
  Dephospho-CoA <=> CoA. ATP + Dephospho-CoA <=> ADP + CoA (R00130, EC 2.7.1.24). Catalysed by dephospho-CoA kinase: coaE (ACI3EV_04995).
  Nitrate <=> Nitrite. Nitrite + Acceptor + H2O <=> Nitrate + Reduced acceptor (R00798, EC 1.7.99.-). Catalysed by nitrate reductase / nitrite oxidoreductase, beta subunit: narH (ACI3EV_10520); nitrate reductase gamma subunit: narI (ACI3EV_10510).
  GTP <=> (8S)-3',8-Cyclo-7,8-dihydroguanosine 5'-triphosphate. GTP + S-Adenosyl-L-methionine + Reduced acceptor <=> (8S)-3',8-Cyclo-7,8-dihydroguanosine 5'-triphosphate + 5'-Deoxyadenosine + L-Methionine + Acceptor (R09394, EC 4.1.99.22). Catalysed by GTP 3',8-cyclase: moaA (ACI3EV_06675), moaA (ACI3EV_10470).
  (8S)-3',8-Cyclo-7,8-dihydroguanosine 5'-triphosphate <=> Precursor Z. (8S)-3',8-Cyclo-7,8-dihydroguanosine 5'-triphosphate + H2O <=> Precursor Z + Diphosphate (R11372, EC 4.6.1.17). Catalysed by cyclic pyranopterin monophosphate synthase: moaC (ACI3EV_06640).
  Molybdopterin <=> Adenylated molybdopterin. ATP + Molybdopterin <=> Diphosphate + Adenylated molybdopterin (R09726, EC 2.7.7.75). Catalysed by molybdopterin adenylyltransferase: mog (ACI3EV_06670).
  L-Serine <=> Pyruvate. L-Serine <=> Pyruvate + Ammonia (R00220, EC 4.3.1.19). Catalysed by threonine dehydratase: ilvA.
  8-Amino-7-(carboxyamino)nonanoate <=> Dethiobiotin. 8-Amino-7-(carboxyamino)nonanoate + ATP <=> Dethiobiotin + ADP + Orthophosphate (R12934, EC 6.3.3.3). Catalysed by dethiobiotin synthetase: bioD.
  Sulfate <=> Adenylyl sulfate. ATP + Sulfate <=> Diphosphate + Adenylyl sulfate (R00529, EC 2.7.7.4). Catalysed by sulfate adenylyltransferase subunit 2: cysD (ACI3EV_04860).
  UDP-alpha-D-galactose <=> UDP-glucose. UDP-glucose <=> UDP-alpha-D-galactose (R00291, EC 5.1.3.2). Catalysed by UDP-glucose 4-epimerase: galE (ACI3EV_10725).

Name of this pathway: Metabolic pathways - Allobrachymonas wangyanguii
KEGG pathway bwn01100
